# Cardiolipin Biosynthesis CL(14:0/i-16:0/a-17:0/23:0) (SMP0278071)

Organism: Mus musculus
Category: Metabolite Pathway / Metabolic

## Description
Cardiolipin (CL) is an important component of the inner mitochondrial membrane where it constitutes about 20% of the total lipid composition. It is essential for the optimal function of numerous enzymes that are involved in mitochondrial energy metabolism (Wikipedia). Cardiolipin biosynthesis occurs mainly in the mitochondria, but there also exists an alternative synthesis route for CDP-diacylglycerol that takes place in the endoplasmic reticulum. This second route may supplement this pathway. All membrane-localized enzymes are coloured dark green in the image. First, dihydroxyacetone phosphate (or glycerone phosphate) from glycolysis is used by the cytosolic enzyme glycerol-3-phosphate dehydrogenase [NAD(+)] to synthesize sn-glycerol 3-phosphate. Second, the mitochondrial outer membrane enzyme glycerol-3-phosphate acyltransferase esterifies an acyl-group to the sn-1 position of sn-glycerol 3-phosphate to form 1-acyl-sn-glycerol 3-phosphate (lysophosphatidic acid or LPA). Third, the enzyme 1-acyl-sn-glycerol-3-phosphate acyltransferase converts LPA into phosphatidic acid (PA or 1,2-diacyl-sn-glycerol 3-phosphate) by esterifying an acyl-group to the sn-2 position of the glycerol backbone. PA is then transferred to the inner mitochondrial membrane to continue cardiolipin synthesis. Fourth, magnesium-dependent phosphatidate cytidylyltransferase catalyzes the conversion of PA into CDP-diacylglycerol. Fifth, CDP-diacylglycerol--glycerol-3-phosphate 3-phosphatidyltransferase synthesizes phosphatidylglycerophosphate (PGP). Sixth, phosphatidylglycerophosphatase and protein-tyrosine phosphatase dephosphorylates PGP to form phosphatidylglycerol (PG). Last, cardiolipin synthase catalyzes the synthesis of cardiolipin by transferring a phosphatidyl group from a second CDP-diacylglycerol to PG. It requires a divalent metal cation cofactor.

## References
PMID 3027100, PMID 3755721, PMID 3015943, PMID 1721057, PMID 16682971, PMID 16141072